Results_151006_Anaerobic_0.25_iMM904_NADcorrected_1127_FTHFLm_g_m_n_c (tlawrence3/Tasmanian-Devil): Purine and Pyrimidine Biosynthesis
Organism: Saccharomyces cerevisiae S288C
19 reactions and 21 genes.
The model file names no subsystems; reactions are grouped by the subsystem or pathway that their identifiers have in BiGG, VMH, KEGG or MetaCyc, so a group may be only a fragment of its pathway.

1. Adenylosuccinate lyase, EC 4.3.2.2
   S 2 5 Amino 1 5 phospho D ribosyl imidazole 4 carboxamidosuccinate <=> 5 Amino 1 5 Phospho D ribosyl imidazole 4 carboxamide + Fumarate  (cytosol)
   Genes: ADE13

2. Phosphoribosylaminoimidazolecarboxamide formyltransferase, EC 2.1.2.3
   10_Formyltetrahydrofolate + 5 Amino 1 5 Phospho D ribosyl imidazole 4 carboxamide <=> 5 Formamido 1 5 phospho D ribosyl imidazole 4 carboxamide + 5 6 7 8 Tetrahydrofolate  (cytosol)
   Genes: ADE16 or ADE17

3. IMP cyclohydrolase, EC 2.1.2.3, 3.5.4.10
   IMP <=> 5 Formamido 1 5 phospho D ribosyl imidazole 4 carboxamide  (cytosol)
   Genes: ADE16 or ADE17

4. Adenylsuccinate lyase, EC 4.3.2.2
   N6 1 2 Dicarboxyethyl AMP <=> AMP + Fumarate  (cytosol)
   Genes: ADE13

5. Fumarate dependent DHORD, EC 1.3.98.1
   S Dihydroorotate + Fumarate => Orotate + Succinate  (cytosol)
   Genes: URA1

6. Orotate phosphoribosyltransferase, EC 2.4.2.10
   Orotidine 5 phosphate <=> Orotate + 5 Phospho alpha D ribose 1 diphosphate  (cytosol)
   Genes: URA5 or URA10

7. Glutamine phosphoribosyldiphosphate amidotransferase, EC 2.4.2.14
   L_Glutamine + 5 Phospho alpha D ribose 1 diphosphate => L_Glutamate + 5 Phospho beta D ribosylamine  (cytosol)
   Genes: ADE4

8. Phosphoribosylglycinamide synthase, EC 6.3.4.13
   Glycine + 5 Phospho beta D ribosylamine <=> N1 5 Phospho D ribosyl glycinamide  (cytosol)
   Genes: ADE57

9. Adenylosuccinate synthase, EC 6.3.4.4
   L_Aspartate + IMP => N6 1 2 Dicarboxyethyl AMP  (cytosol)
   Genes: ADE12

10. Aspartate carbamoyltransferase, EC 2.1.3.2
   L_Aspartate + Carbamoyl_phosphate => N Carbamoyl L aspartate  (cytosol)
   Genes: URA2

11. Dihydroorotase, EC 3.5.2.3
   S Dihydroorotate <=> N Carbamoyl L aspartate  (cytosol)
   Genes: URA4 or URA2

12. Dihydoorotic acid  ubiquinone 6   irreversible, EC 1.3.3.1
   S Dihydroorotate [cytosol] + Ubiquinone_6 [mitochondrion] => Orotate [cytosol] + Ubiquinol_6 [mitochondrion]
   Genes: URA1

13. Dihydoorotic acid dehydrogenase  irreversible, EC 1.3.99.11
   S Dihydroorotate => Orotate  (cytosol)
   Genes: URA1

14. IMP dehydrogenase, EC 1.1.1.205
   IMP => Xanthosine 5 phosphate  (cytosol)
   Genes: IMD2 or IMD3 or YAR075W or IMD4 or YAR073W

15. GMP synthase, EC 6.3.5.2
   L_Glutamine + Xanthosine 5 phosphate => L_Glutamate + GMP  (cytosol)
   Genes: GUA1

16. Orotidine-5'-phosphate decarboxylase, EC 4.1.1.23
   Orotidine 5 phosphate => CO2 + UMP  (cytosol)
   Genes: URA3

17. CTP synthase (glutamine), EC 6.3.4.2
   L_Glutamine + UMP => CMP + L_Glutamate  (cytosol)
   Genes: URA7 or URA8

18. Phosphoribosylformylglycinamidine synthase, EC 6.3.5.3
   N2 Formyl N1 5 phospho D ribosyl glycinamide + L_Glutamine => 2 Formamido N1 5 phospho D ribosyl acetamidine + L_Glutamate  (cytosol)
   Genes: ADE6

19. Phosphoribosylaminoimidazole synthase, EC 6.3.3.1
   2 Formamido N1 5 phospho D ribosyl acetamidine => 5 amino 1 5 phospho D ribosyl imidazole  (cytosol)
   Genes: ADE57